1 (AndySomogyi/sbmlsolver): Reactions with no subsystem
Organism: an organism or community that the file does not name
334 reactions.

reaction | equation | compartment | EC | gene rule | PMID
J165 | S4 <-> S41 + S59 | default_compartment | - | - | -
J56 | S41 + S44 <-> S67 | default_compartment | - | - | -
J11 | S51 + S73 <-> S67 + S45 | default_compartment | - | - | -
J13 | S45 + S62 <-> S63 | default_compartment | - | - | -
J26 | S42 + S13 <-> S63 + S92 | default_compartment | - | - | -
J45 | S12 + S70 <-> S91 + S63 | default_compartment | - | - | -
J58 | S47 <-> S63 + S13 | default_compartment | - | - | -
J27 | S89 <-> S69 + S13 | default_compartment | - | - | -
J36 | S13 <-> S54 + S6 | default_compartment | - | - | -
J4 | S32 <-> S54 + S76 | default_compartment | - | - | -
J14 | S97 <-> S20 + S54 | default_compartment | - | - | -
J31 | S20 <-> S26 + S54 | default_compartment | - | - | -
J90 | S26 + S51 <-> S36 | default_compartment | - | - | -
J15 | S79 <-> S36 | default_compartment | - | - | -
J55 | S68 <-> S36 + S58 | default_compartment | - | - | -
J59 | S12 <-> S36 | default_compartment | - | - | -
J114 | S36 <-> S85 | default_compartment | - | - | -
J12 | S85 <-> S44 + S86 | default_compartment | - | - | -
J6 | S44 <-> S17 + S83 | default_compartment | - | - | -
J20 | S55 <-> S17 + S7 | default_compartment | - | - | -
J44 | S89 <-> S17 + S89 | default_compartment | - | - | -
J129 | S17 + S88 <-> S92 | default_compartment | - | - | -
J0 | S92 + S77 <-> S55 | default_compartment | - | - | -
J5 | S75 + S55 <-> S16 | default_compartment | - | - | -
J110 | S8 + S51 <-> S16 | default_compartment | - | - | -
J117 | S72 <-> S16 + S68 | default_compartment | - | - | -
J135 | S97 <-> S42 + S16 | default_compartment | - | - | -
J161 | S16 <-> S63 | default_compartment | - | - | -
J83 | S63 <-> S82 | default_compartment | - | - | -
J10 | S82 <-> S47 + S56 | default_compartment | - | - | -
J1 | S61 <-> S47 | default_compartment | - | - | -
J7 | S47 + S80 <-> S76 | default_compartment | - | - | -
J49 | S44 + S76 <-> S37 | default_compartment | - | - | -
J46 | S50 <-> S37 + S64 | default_compartment | - | - | -
J68 | S68 <-> S76 + S37 | default_compartment | - | - | -
J155 | S45 <-> S43 + S37 | default_compartment | - | - | -
J190 | S37 + S1 <-> S64 | default_compartment | - | - | -
J18 | S12 + S64 <-> S61 | default_compartment | - | - | -
J89 | S95 + S61 <-> S32 | default_compartment | - | - | -
J136 | S74 <-> S93 + S32 | default_compartment | - | - | -
J196 | S10 + S32 <-> S44 | default_compartment | - | - | -
J21 | S2 <-> S44 | default_compartment | - | - | -
J22 | S44 + S22 <-> S59 | default_compartment | - | - | -
J34 | S59 <-> S67 | default_compartment | - | - | -
J17 | S98 <-> S67 | default_compartment | - | - | -
J327 | S4 <-> S67 | default_compartment | - | - | -
J328 | S91 <-> S67 | default_compartment | - | - | -
J91 | S59 <-> S9 + S82 | default_compartment | - | - | -
J29 | S38 <-> S82 + S65 | default_compartment | - | - | -
J25 | S87 <-> S65 | default_compartment | - | - | -
J102 | S65 <-> S55 | default_compartment | - | - | -
J47 | S55 <-> S45 | default_compartment | - | - | -
J106 | S45 + S89 <-> S61 | default_compartment | - | - | -
J134 | S61 + S22 <-> S27 + S56 | default_compartment | - | - | -
J19 | S62 + S10 <-> S27 | default_compartment | - | - | -
J104 | S1 <-> S27 + S10 | default_compartment | - | - | -
J9 | S58 <-> S10 | default_compartment | - | - | -
J121 | S65 <-> S10 | default_compartment | - | - | -
J145 | S10 <-> S58 + S10 | default_compartment | - | - | -
J154 | S93 + S10 <-> S41 | default_compartment | - | - | -
J147 | S65 + S41 <-> S90 | default_compartment | - | - | -
J71 | S77 + S90 <-> S39 | default_compartment | - | - | -
J40 | S39 <-> S9 | default_compartment | - | - | -
J101 | S26 <-> S9 + S72 | default_compartment | - | - | -
J65 | S52 <-> S72 | default_compartment | - | - | -
J176 | S90 + S72 <-> S82 + S58 | default_compartment | - | - | -
J23 | S58 + S66 <-> S47 | default_compartment | - | - | -
J158 | S47 <-> S23 + S34 | default_compartment | - | - | -
J8 | S43 + S5 <-> S93 + S23 | default_compartment | - | - | -
J57 | S23 + S33 <-> S71 | default_compartment | - | - | -
J52 | S71 + S46 <-> S86 | default_compartment | - | - | -
J78 | S34 <-> S86 + S77 | default_compartment | - | - | -
J82 | S95 <-> S77 + S1 | default_compartment | - | - | -
J39 | S1 <-> S52 + S43 | default_compartment | - | - | -
J43 | S43 + S60 <-> S87 | default_compartment | - | - | -
J32 | S70 <-> S87 | default_compartment | - | - | -
J77 | S51 <-> S87 | default_compartment | - | - | -
J94 | S87 <-> S88 + S79 | default_compartment | - | - | -
J309 | S19 + S79 <-> S38 + S30 | default_compartment | - | - | -
J38 | S30 <-> S3 | default_compartment | - | - | -
J93 | S3 <-> S39 | default_compartment | - | - | -
J62 | S39 + S38 <-> S35 + S29 | default_compartment | - | - | -
J60 | S88 + S55 <-> S29 | default_compartment | - | - | -
J80 | S0 + S29 <-> S92 | default_compartment | - | - | -
J30 | S52 <-> S92 | default_compartment | - | - | -
J37 | S60 + S13 <-> S92 | default_compartment | - | - | -
J76 | S62 <-> S80 + S92 | default_compartment | - | - | -
J72 | S98 + S80 <-> S7 | default_compartment | - | - | -
J119 | S91 <-> S7 + S78 | default_compartment | - | - | -
J159 | S7 <-> S2 | default_compartment | - | - | -
J51 | S94 + S53 <-> S2 | default_compartment | - | - | -
J70 | S33 <-> S2 + S51 | default_compartment | - | - | -
J96 | S23 + S2 <-> S83 | default_compartment | - | - | -
J2 | S83 <-> S94 | default_compartment | - | - | -
J88 | S14 <-> S94 | default_compartment | - | - | -
J111 | S82 <-> S55 + S94 | default_compartment | - | - | -
J199 | S84 <-> S55 + S85 | default_compartment | - | - | -
J235 | S45 <-> S55 | default_compartment | - | - | -
J255 | S28 <-> S3 + S55 | default_compartment | - | - | -
J127 | S9 <-> S3 + S89 | default_compartment | - | - | -
J143 | S57 + S3 <-> S24 | default_compartment | - | - | -
J126 | S24 <-> S75 + S60 | default_compartment | - | - | -
J35 | S70 <-> S60 | default_compartment | - | - | -
J85 | S58 + S60 <-> S60 | default_compartment | - | - | -
J195 | S93 <-> S39 + S60 | default_compartment | - | - | -
J86 | S39 + S77 <-> S88 | default_compartment | - | - | -
J42 | S88 <-> S68 | default_compartment | - | - | -
J79 | S68 + S89 <-> S13 | default_compartment | - | - | -
J171 | S28 + S13 <-> S29 | default_compartment | - | - | -
J108 | S29 + S62 <-> S65 | default_compartment | - | - | -
J144 | S65 <-> S45 + S85 | default_compartment | - | - | -
J167 | S45 <-> S88 | default_compartment | - | - | -
J75 | S1 <-> S88 | default_compartment | - | - | -
J163 | S88 <-> S70 | default_compartment | - | - | -
J66 | S70 + S53 <-> S99 | default_compartment | - | - | -
J140 | S28 + S90 <-> S8 + S99 | default_compartment | - | - | -
J87 | S8 <-> S12 + S98 | default_compartment | - | - | -
J219 | S39 + S12 <-> S87 | default_compartment | - | - | -
J152 | S87 + S21 <-> S70 | default_compartment | - | - | -
J97 | S70 <-> S85 | default_compartment | - | - | -
J54 | S85 + S46 <-> S19 + S46 | default_compartment | - | - | -
J41 | S64 + S19 <-> S49 | default_compartment | - | - | -
J112 | S6 <-> S49 + S69 | default_compartment | - | - | -
J178 | S17 + S49 <-> S48 | default_compartment | - | - | -
J201 | S48 <-> S22 + S26 | default_compartment | - | - | -
J61 | S78 + S22 <-> S75 | default_compartment | - | - | -
J48 | S75 <-> S31 | default_compartment | - | - | -
J107 | S97 + S31 <-> S20 | default_compartment | - | - | -
J322 | S15 + S20 <-> S42 | default_compartment | - | - | -
J139 | S95 <-> S58 + S42 | default_compartment | - | - | -
J150 | S42 + S22 <-> S78 | default_compartment | - | - | -
J130 | S94 <-> S78 | default_compartment | - | - | -
J157 | S61 <-> S78 | default_compartment | - | - | -
J173 | S42 + S52 <-> S6 | default_compartment | - | - | -
J53 | S28 + S25 <-> S6 | default_compartment | - | - | -
J116 | S6 + S62 <-> S68 + S71 | default_compartment | - | - | -
J109 | S74 <-> S68 + S53 | default_compartment | - | - | -
J64 | S91 <-> S53 | default_compartment | - | - | -
J332 | S53 <-> S47 + S18 | default_compartment | - | - | -
J193 | S18 <-> S54 + S42 | default_compartment | - | - | -
J252 | S42 + S97 <-> S26 | default_compartment | - | - | -
J122 | S26 <-> S19 + S0 | default_compartment | - | - | -
J160 | S91 <-> S0 + S23 | default_compartment | - | - | -
J212 | S27 + S94 <-> S52 + S0 | default_compartment | - | - | -
J285 | S0 + S25 <-> S82 + S32 | default_compartment | - | - | -
J198 | S60 <-> S32 + S73 | default_compartment | - | - | -
J208 | S74 + S48 <-> S32 | default_compartment | - | - | -
J331 | S26 <-> S32 | default_compartment | - | - | -
J67 | S73 <-> S46 + S34 | default_compartment | - | - | -
J33 | S34 <-> S64 | default_compartment | - | - | -
J100 | S93 <-> S64 | default_compartment | - | - | -
J225 | S9 + S64 <-> S83 | default_compartment | - | - | -
J16 | S33 <-> S83 | default_compartment | - | - | -
J174 | S33 <-> S83 + S88 | default_compartment | - | - | -
J194 | S35 <-> S83 + S8 | default_compartment | - | - | -
J118 | S8 <-> S98 | default_compartment | - | - | -
J98 | S98 <-> S76 | default_compartment | - | - | -
J50 | S43 <-> S76 | default_compartment | - | - | -
J95 | S97 <-> S76 | default_compartment | - | - | -
J148 | S58 <-> S2 + S76 | default_compartment | - | - | -
J115 | S2 <-> S21 | default_compartment | - | - | -
J69 | S85 <-> S21 | default_compartment | - | - | -
J181 | S90 + S29 <-> S21 | default_compartment | - | - | -
J266 | S21 <-> S6 + S89 | default_compartment | - | - | -
J131 | S25 <-> S28 + S6 | default_compartment | - | - | -
J24 | S28 <-> S81 | default_compartment | - | - | -
J283 | S81 <-> S66 + S42 | default_compartment | - | - | -
J261 | S68 <-> S42 | default_compartment | - | - | -
J286 | S12 <-> S42 + S50 | default_compartment | - | - | -
J128 | S50 <-> S95 + S8 | default_compartment | - | - | -
J172 | S29 + S8 <-> S97 | default_compartment | - | - | -
J166 | S54 + S97 <-> S58 | default_compartment | - | - | -
J81 | S75 + S58 <-> S22 | default_compartment | - | - | -
J218 | S61 + S2 <-> S22 | default_compartment | - | - | -
J233 | S22 <-> S25 + S87 | default_compartment | - | - | -
J298 | S49 <-> S25 | default_compartment | - | - | -
J333 | S11 <-> S25 + S25 | default_compartment | - | - | -
J301 | S18 <-> S87 + S84 | default_compartment | - | - | -
J151 | S84 <-> S52 | default_compartment | - | - | -
J74 | S52 + S56 <-> S51 | default_compartment | - | - | -
J3 | S40 + S5 <-> S51 | default_compartment | - | - | -
J63 | S62 + S51 <-> S43 + S96 | default_compartment | - | - | -
J197 | S43 + S35 <-> S6 | default_compartment | - | - | -
J153 | S6 + S86 <-> S76 | default_compartment | - | - | -
J191 | S16 + S37 <-> S76 + S44 | default_compartment | - | - | -
J186 | S44 <-> S51 + S84 | default_compartment | - | - | -
J125 | S51 <-> S14 | default_compartment | - | - | -
J249 | S14 <-> S36 | default_compartment | - | - | -
J169 | S19 + S90 <-> S36 | default_compartment | - | - | -
J260 | S36 + S17 <-> S8 | default_compartment | - | - | -
J251 | S6 + S26 <-> S8 | default_compartment | - | - | -
J262 | S8 + S88 <-> S17 | default_compartment | - | - | -
J142 | S95 + S82 <-> S17 | default_compartment | - | - | -
J146 | S9 + S46 <-> S17 | default_compartment | - | - | -
J206 | S26 + S62 <-> S17 | default_compartment | - | - | -
J230 | S27 <-> S13 + S17 | default_compartment | - | - | -
J226 | S18 + S13 <-> S75 | default_compartment | - | - | -
J84 | S75 <-> S80 + S73 | default_compartment | - | - | -
J133 | S74 <-> S73 | default_compartment | - | - | -
J156 | S27 + S73 <-> S2 | default_compartment | - | - | -
J132 | S58 <-> S2 + S1 | default_compartment | - | - | -
J242 | S76 + S85 <-> S1 + S73 | default_compartment | - | - | -
J297 | S1 + S6 <-> S24 | default_compartment | - | - | -
J137 | S24 + S4 <-> S69 | default_compartment | - | - | -
J73 | S69 <-> S80 | default_compartment | - | - | -
J204 | S33 + S66 <-> S80 | default_compartment | - | - | -
J227 | S80 <-> S61 | default_compartment | - | - | -
J189 | S15 <-> S61 | default_compartment | - | - | -
J210 | S60 + S61 <-> S46 | default_compartment | - | - | -
J92 | S46 <-> S28 | default_compartment | - | - | -
J187 | S28 <-> S44 | default_compartment | - | - | -
J244 | S17 <-> S44 | default_compartment | - | - | -
J313 | S19 <-> S18 + S28 | default_compartment | - | - | -
J254 | S34 + S18 <-> S33 | default_compartment | - | - | -
J162 | S38 <-> S96 + S33 | default_compartment | - | - | -
J170 | S33 <-> S23 + S71 | default_compartment | - | - | -
J141 | S23 <-> S70 | default_compartment | - | - | -
J123 | S5 <-> S62 + S70 | default_compartment | - | - | -
J183 | S74 <-> S62 + S33 | default_compartment | - | - | -
J289 | S71 <-> S86 + S33 | default_compartment | - | - | -
J314 | S33 <-> S43 | default_compartment | - | - | -
J200 | S43 <-> S51 + S41 | default_compartment | - | - | -
J221 | S37 <-> S41 | default_compartment | - | - | -
J232 | S3 <-> S41 + S64 | default_compartment | - | - | -
J324 | S97 + S4 <-> S41 | default_compartment | - | - | -
J270 | S43 <-> S61 + S64 | default_compartment | - | - | -
J211 | S60 + S26 <-> S61 | default_compartment | - | - | -
J234 | S61 <-> S51 | default_compartment | - | - | -
J175 | S51 <-> S90 + S89 | default_compartment | - | - | -
J138 | S4 + S89 <-> S34 | default_compartment | - | - | -
J256 | S34 <-> S45 | default_compartment | - | - | -
J271 | S45 <-> S40 | default_compartment | - | - | -
J120 | S40 <-> S96 + S15 | default_compartment | - | - | -
J216 | S94 <-> S15 | default_compartment | - | - | -
J217 | S57 + S15 <-> S62 | default_compartment | - | - | -
J215 | S7 <-> S62 | default_compartment | - | - | -
J240 | S61 <-> S62 | default_compartment | - | - | -
J274 | S62 <-> S9 | default_compartment | - | - | -
J258 | S69 <-> S9 | default_compartment | - | - | -
J318 | S35 <-> S58 + S9 | default_compartment | - | - | -
J224 | S58 <-> S46 + S58 | default_compartment | - | - | -
J168 | S70 <-> S46 | default_compartment | - | - | -
J294 | S46 <-> S35 | default_compartment | - | - | -
J105 | S35 <-> S5 | default_compartment | - | - | -
J28 | S95 <-> S5 | default_compartment | - | - | -
J99 | S5 <-> S85 | default_compartment | - | - | -
J180 | S88 + S39 <-> S85 | default_compartment | - | - | -
J203 | S43 <-> S85 | default_compartment | - | - | -
J238 | S31 + S56 <-> S85 | default_compartment | - | - | -
J304 | S98 <-> S85 + S24 | default_compartment | - | - | -
J250 | S51 + S24 <-> S38 + S59 | default_compartment | - | - | -
J185 | S38 <-> S73 | default_compartment | - | - | -
J202 | S86 + S73 <-> S43 + S65 | default_compartment | - | - | -
J205 | S43 + S99 <-> S37 | default_compartment | - | - | -
J288 | S37 + S93 <-> S13 | default_compartment | - | - | -
J245 | S49 <-> S13 + S13 | default_compartment | - | - | -
J257 | S13 <-> S60 + S80 | default_compartment | - | - | -
J248 | S80 <-> S90 + S57 | default_compartment | - | - | -
J182 | S19 <-> S29 + S57 | default_compartment | - | - | -
J164 | S99 + S29 <-> S10 | default_compartment | - | - | -
J231 | S10 <-> S50 + S52 | default_compartment | - | - | -
J236 | S82 <-> S50 | default_compartment | - | - | -
J273 | S70 <-> S50 + S92 | default_compartment | - | - | -
J299 | S77 + S50 <-> S21 | default_compartment | - | - | -
J293 | S21 + S98 <-> S91 | default_compartment | - | - | -
J209 | S54 + S91 <-> S47 | default_compartment | - | - | -
J228 | S15 <-> S77 + S47 | default_compartment | - | - | -
J269 | S74 <-> S47 | default_compartment | - | - | -
J275 | S47 <-> S89 + S89 | default_compartment | - | - | -
J177 | S29 <-> S92 + S89 | default_compartment | - | - | -
J302 | S92 <-> S89 | default_compartment | - | - | -
J103 | S92 <-> S96 | default_compartment | - | - | -
J222 | S77 <-> S96 | default_compartment | - | - | -
J287 | S0 + S54 <-> S96 + S10 | default_compartment | - | - | -
J124 | S35 <-> S92 | default_compartment | - | - | -
J214 | S66 <-> S92 + S6 | default_compartment | - | - | -
J316 | S6 <-> S50 | default_compartment | - | - | -
J241 | S92 <-> S35 | default_compartment | - | - | -
J306 | S99 <-> S35 | default_compartment | - | - | -
J326 | S35 <-> S85 + S7 | default_compartment | - | - | -
J253 | S7 + S51 <-> S88 | default_compartment | - | - | -
J179 | S77 <-> S2 + S88 | default_compartment | - | - | -
J213 | S93 + S4 <-> S2 | default_compartment | - | - | -
J325 | S13 <-> S2 | default_compartment | - | - | -
J292 | S63 + S27 <-> S88 | default_compartment | - | - | -
J282 | S92 <-> S70 | default_compartment | - | - | -
J315 | S92 <-> S23 + S31 | default_compartment | - | - | -
J305 | S77 + S23 <-> S98 | default_compartment | - | - | -
J149 | S95 <-> S26 + S98 | default_compartment | - | - | -
J243 | S26 + S31 <-> S65 | default_compartment | - | - | -
J192 | S65 <-> S75 + S39 | default_compartment | - | - | -
J207 | S97 <-> S39 | default_compartment | - | - | -
J223 | S86 + S77 <-> S39 | default_compartment | - | - | -
J279 | S55 <-> S39 + S49 | default_compartment | - | - | -
J312 | S82 <-> S39 | default_compartment | - | - | -
J317 | S15 <-> S39 + S80 | default_compartment | - | - | -
J265 | S80 <-> S24 | default_compartment | - | - | -
J329 | S14 <-> S48 + S24 | default_compartment | - | - | -
J272 | S80 <-> S63 + S27 | default_compartment | - | - | -
J188 | S93 <-> S27 | default_compartment | - | - | -
J278 | S43 <-> S63 + S34 | default_compartment | - | - | -
J267 | S12 <-> S34 | default_compartment | - | - | -
J311 | S71 <-> S34 | default_compartment | - | - | -
J300 | S63 + S57 <-> S14 | default_compartment | - | - | -
J284 | S14 + S12 <-> S52 | default_compartment | - | - | -
J220 | S52 <-> S51 | default_compartment | - | - | -
J184 | S82 <-> S51 + S94 | default_compartment | - | - | -
J259 | S51 <-> S38 | default_compartment | - | - | -
J246 | S66 <-> S38 | default_compartment | - | - | -
J290 | S59 <-> S38 | default_compartment | - | - | -
J310 | S51 + S93 <-> S83 + S36 | default_compartment | - | - | -
J277 | S3 + S36 <-> S29 | default_compartment | - | - | -
J247 | S12 + S29 <-> S43 | default_compartment | - | - | -
J291 | S62 <-> S83 | default_compartment | - | - | -
J323 | S80 <-> S17 | default_compartment | - | - | -
J321 | S17 <-> S18 + S74 | default_compartment | - | - | -
J263 | S54 <-> S74 | default_compartment | - | - | -
J264 | S3 <-> S74 + S58 | default_compartment | - | - | -
J295 | S58 + S5 <-> S99 | default_compartment | - | - | -
J319 | S74 <-> S54 | default_compartment | - | - | -
J303 | S87 <-> S49 | default_compartment | - | - | -
J308 | S77 + S49 <-> S61 | default_compartment | - | - | -
J237 | S61 <-> S95 | default_compartment | - | - | -
J276 | S95 + S97 <-> S86 | default_compartment | - | - | -
J229 | S86 <-> S69 | default_compartment | - | - | -
J268 | S3 <-> S86 | default_compartment | - | - | -
J281 | S47 <-> S5 + S86 | default_compartment | - | - | -
J296 | S15 <-> S86 | default_compartment | - | - | -
J307 | S98 + S75 <-> S65 | default_compartment | - | - | -
J320 | S57 <-> S65 + S31 | default_compartment | - | - | -
J280 | S71 <-> S62 | default_compartment | - | - | -
J239 | S15 <-> S93 | default_compartment | - | - | -
J330 | S8 <-> S81 + S81 | default_compartment | - | - | -
J113 | S30 <-> S19 | default_compartment | - | - | -